Pathway: Streptomycin biosynthesis - Synechococcus elongatus PCC6301
KEGG pathway syc00521
Organism: Synechococcus elongatus PCC6301 (Prokaryotes > Bacteria > Cyanobacteriota > Synechococcus)
Derived from the reference map by orthology, which does not show that the pathway is active here.
Class: Metabolism > Biosynthesis of other secondary metabolites

Streptomycin is an aminocyclitol-aminoglycoside antibiotic produced by Streptomyces griseus. Streptomycin consists of aminocyclitol (streptidine), 6-deoxyhexose (streptose), and N-methyl-L-glucosamine moieties, which are formed by independent biosynthetic pathways. All of the moieties are derived from D-glucose. The streptidine moiety is synthesized via myo-inositol, which is then oxidized at C-1 and transaminated to give scyllo-inosamine. After phosphorylation, the compound is transamidinated by arginine. The same procedure is repeated at the C-3 position. The streptose moiety is made from D-glucose via a dTDP-glucose pathway. The exact biosynthetic route for the N-methyl-L-glucosamine moiety is unknown, though the biosynthetic gene cluster have been proposed.

[dTDP-L-Rha biosynthesis, Glc-1P => dTDP-L-Rha (module M00793, complete in this genome)]
1. D-Glucose 1-phosphate => dTDP-glucose. dTTP + D-Glucose 1-phosphate <=> Diphosphate + dTDP-glucose (R02328, EC 2.7.7.24). Catalysed by glucose-1-phosphate thymidylyltransferase: rfbA (syc1992_c).
2. dTDP-glucose => dTDP-4-oxo-6-deoxy-D-glucose. dTDP-glucose <=> dTDP-4-oxo-6-deoxy-D-glucose + H2O (R06513, EC 4.2.1.46). Catalysed by dTDP-glucose 4,6-dehydratase: rfbB (syc1993_c).
3. dTDP-4-oxo-6-deoxy-D-glucose <=> dTDP-4-dehydro-beta-L-rhamnose (R06514, EC 5.1.3.13). Catalysed by dTDP-4-dehydrorhamnose 3,5-epimerase: rfbC (syc1442_d), rfbC (syc1995_c).
4. dTDP-4-dehydro-beta-L-rhamnose => dTDP-L-rhamnose. dTDP-L-rhamnose + NADP+ <=> dTDP-4-dehydro-beta-L-rhamnose + NADPH + H+ (R02777, EC 1.1.1.133). Catalysed by dTDP-4-dehydrorhamnose reductase: rfbD (syc1994_c).

[Further reactions]
* D-Glucose 1-phosphate <=> D-Glucose 6-phosphate (R08639, EC 5.4.2.2). Catalysed by phosphoglucomutase: syc1350_d.
* 1D-myo-Inositol 3-phosphate => myo-Inositol. 1D-myo-Inositol 3-phosphate + H2O <=> myo-Inositol + Orthophosphate (R01187, EC 3.1.3.25). Catalysed by myo-inositol-1(or 4)-monophosphatase: impA (syc1528_c), syc2329_c.
* D-Glucose => D-Glucose 6-phosphate. ATP + D-Glucose <=> ADP + D-Glucose 6-phosphate (R00299, EC 2.7.1.2). Catalysed by glucokinase: glk (syc1291_c); glucokinase: xylR (syc1981_c).

[Compounds on the reference map, across all species]
D-Glucose; D-Glucose 6-phosphate; D-Glucose 1-phosphate; myo-Inositol; Streptomycin; dTDP-4-dehydro-beta-L-rhamnose; 2,4,6/3,5-Pentahydroxycyclohexanone; dTDP-glucose; Streptidine 6-phosphate; Streptomycin 6-phosphate; 1-Amino-1-deoxy-scyllo-inositol; Dihydrostreptomycin 6-phosphate; 1-Amino-1-deoxy-scyllo-inositol 4-phosphate; 1-Guanidino-1-deoxy-scyllo-inositol 4-phosphate; 1D-1-Guanidino-3-amino-1,3-dideoxy-scyllo-inositol; dTDP-L-rhamnose; dTDP-L-dihydrostreptose; 1D-myo-Inositol 3-phosphate; 1-Guanidino-1-deoxy-scyllo-inositol; 1D-1-Guanidino-1-deoxy-3-dehydro-scyllo-inositol; O-(1->4)-alpha-L-Dihydrostreptosyl-streptidine 6-phosphate; NDP-N-methyl-L-glucosamine; N1-Amidinostreptamine 6-phosphate; dTDP-4-oxo-6-deoxy-D-glucose

[Modules complete in this genome]
* dTDP-L-Rha biosynthesis, Glc-1P => dTDP-L-Rha (M00793)

[Related pathways]
* Polyketide sugar unit biosynthesis
